EMBL GEMs Ruminococcus flavefaciens FD 1: Pentose phosphate pathway
Organism: Ruminococcus flavefaciens FD 1
7 reactions and 5 genes.
The model file names no subsystems; reactions are grouped by the subsystem or pathway that their identifiers have in BiGG, VMH, KEGG or MetaCyc, so a group may be only a fragment of its pathway.

reaction | equation | compartment | EC | gene rule | PMID
Ribose-5-phosphate isomerase | Alpha-D-Ribose 5-phosphate <=> D-Ribulose 5-phosphate | cytosol | 5.3.1.6 | WP_009983105.1 | -
Ribulose 5-phosphate 3-epimerase | D-Ribulose 5-phosphate <=> D-Xylulose 5-phosphate | cytosol | 5.1.3.1 | WP_009985537.1 | -
Transketolase | Alpha-D-Ribose 5-phosphate + D-Xylulose 5-phosphate <=> Glyceraldehyde 3-phosphate + Sedoheptulose 7-phosphate | cytosol | 2.2.1.1 | WP_009987754.1 and WP_009987755.1 | -
Transaldolase | Glyceraldehyde 3-phosphate + Sedoheptulose 7-phosphate <=> D-Erythrose 4-phosphate + D-Fructose 6-phosphate | cytosol | 2.2.1.2 | - | -
Sedoheptulose 1,7-bisphosphate D-glyceraldehyde-3-phosphate-lyase | Sedoheptulose 1,7-bisphosphate <=> Dihydroxyacetone phosphate + D-Erythrose 4-phosphate | cytosol | 4.1.2.13 | - | -
Transketolase | D-Erythrose 4-phosphate + D-Xylulose 5-phosphate <=> D-Fructose 6-phosphate + Glyceraldehyde 3-phosphate | cytosol | 2.2.1.1 | WP_009987754.1 and WP_009987755.1 | -
Phosphofructokinase (s7p) | ATP + Sedoheptulose 7-phosphate => ADP + H+ + Sedoheptulose 1,7-bisphosphate | cytosol | 2.7.1.11 | WP_009985549.1 | -

Genes: WP_009985549.1, WP_009985537.1, WP_009983105.1, WP_009987754.1, WP_009987755.1